Organism: Homo sapiens
Category: Metabolite Pathway / Metabolic

Description
A triglyceride (TG, triacylglycerol, TAG, or triacylglyceride) is an ester derived from glycerol and three fatty acids. Triglycerides are the main constituents of body fat in humans and other animals, as well as vegetable fat. They are also present in the blood to enable the bidirectional transference of adipose fat and blood glucose from the liver, and are a major component of human skin oils. (Wikipedia) De novo biosynthesis of triglycerides is also known as the phosphatidic acid pathway, and it is mainly associated with the liver and adipose tissue. All membrane-localized enzymes are coloured dark green in the image. First, dihydroxyacetone phosphate (or glycerone phosphate) from glycolysis is used by the cytosolic enzyme glycerol-3-phosphate dehydrogenase [NAD(+)] to synthesize sn-glycerol 3-phosphate. Second, the mitochondrial outer membrane enzyme glycerol-3-phosphate acyltransferase esterifies an acyl-group to the sn-1 position of sn-glycerol 3-phosphate to form 1-acyl-sn-glycerol 3-phosphate (lysophosphatidic acid or LPA). The next three steps are localized to the endoplasmic reticulum membrane. The enzyme 1-acyl-sn-glycerol-3-phosphate acyltransferase converts LPA into phosphatidic acid (1,2-diacyl-sn-glycerol 3-phosphate) by esterifying an acyl-group to the sn-2 position of the glycerol backbone. Next, magnesium-dependent phosphatidate phosphatase catalyzes the conversion of phosphatidic acid into diacylglycerol. Last, the enzyme diacylglycerol O-acyltransferase synthesizes triacylglycerol from diacylglycerol and a fatty acyl-CoA.

Proteins
Glycerol-3-phosphate acyltransferase 1, mitochondrial (GPAM, Q9HCL2); Glycerol-3-phosphate dehydrogenase [NAD(+)], cytoplasmic (GPD1, P21695); 1-acyl-sn-glycerol-3-phosphate acyltransferase alpha (AGPAT1, Q99943); Diacylglycerol O-acyltransferase 1 (DGAT1, O75907); Phosphatidate phosphatase LPIN1 (LPIN1, Q14693)

Metabolites
Anteisopentacosanoyl-CoA; Coenzyme A; DG(a-25:0/i-24:0/0:0); Dihydroxyacetone phosphate; Glycerol 3-phosphate; Hydrogen Ion; Isooctadecanoyl-CoA; Isotetracosanoyl-CoA; LPA(a-25:0/0:0); NAD; NADH; PA(a-25:0/i-24:0); Phosphate; TG(a-25:0/i-24:0/i-18:0); Water

Reactions
1. NADH + Dihydroxyacetone phosphate + Hydrogen Ion => NAD + Glycerol 3-phosphate; catalysed by Glycerol-3-phosphate dehydrogenase [NAD(+)], cytoplasmic (GPD1)
2. Anteisopentacosanoyl-CoA + Glycerol 3-phosphate => Coenzyme A + LPA(a-25:0/0:0); catalysed by Glycerol-3-phosphate acyltransferase 1, mitochondrial (GPAM)
3. Isotetracosanoyl-CoA + LPA(a-25:0/0:0) => Coenzyme A + PA(a-25:0/i-24:0); catalysed by 1-acyl-sn-glycerol-3-phosphate acyltransferase alpha (AGPAT1)
4. Water + PA(a-25:0/i-24:0) => DG(a-25:0/i-24:0/0:0) + Phosphate; catalysed by Phosphatidate phosphatase LPIN1 (LPIN1)
5. DG(a-25:0/i-24:0/0:0) + Isooctadecanoyl-CoA => Coenzyme A + TG(a-25:0/i-24:0/i-18:0); catalysed by Diacylglycerol O-acyltransferase 1 (DGAT1)

Linked pathways
Glycolysis via Dihydroxyacetone phosphate

References
PMID 18238778, PMID 21873652, PMID 16214399, PMID 8944226, PMID 24549054, PMID 7772607, PMID 14702039, PMID 17974005

Pathway: De Novo Triacylglycerol Biosynthesis TG(a-25:0/i-24:0/i-18:0) (SMP0039600, PW040504)